Galactose metabolism in Gardnerella vaginalis
Subsystem of 2702.153 (emmamglass/Gardnerella_Pangenome), a genome-scale metabolic model of Gardnerella vaginalis. It holds 6 reactions and 11 genes.
The model file names no subsystems; reactions are grouped by the subsystem or pathway that their identifiers have in BiGG, VMH, KEGG or MetaCyc, so a group may be only a fragment of its pathway.
Gene identifiers with a prefix, such as falb:HYN59_12215, appear to be sequence matches in KEGG and can belong to other species.

reaction | equation | compartment | EC | gene rule | PMID
rxn33488_c: Sucrose Alpha-Glucohydrolase | Sucrose + H2O ⇌ D-Fructose + ALPHA-D-GLUCOSE | cytosol | 3.2.1.10, 3.2.1.20, 3.2.1.26 | falb:HYN59_12215 or gva:HMPREF0424_1332 | -
rxn35560_c: Lactose galactohydrolase | beta-Lactose + H2O ⇌ beta D-Galactose + ALPHA-D-GLUCOSE | cytosol | 3.2.1.108 | lrs:PX52LOC_03356 or stv:V470_03170 or bbp:BBPR_0482 | -
rxn07043_c: Galactan Galactohydrolase | H2O → beta D-Galactose | cytosol | 3.2.1.145, 3.2.1.23 | lrs:PX52LOC_03356 or stv:V470_03170 or bbp:BBPR_0482 or arh:AHiyo8_44430 | -
rxn00701_c: UDPglucose:alpha-D-galactose-1-phosphate uridylyltransferase | UDP-glucose + D-Galactose 1-phosphate ⇌ UDP-galactose + Glucose-1-phosphate | cytosol | 2.7.7.12 | blo:BL1643 or gvh:HMPREF9231_0356 | -
rxn00358_c: UDP-D-galactopyranose furanomutase | UDP-galactose ⇌ UDP-D-galacto-1,4-furanose | cytosol | 5.4.99.9 | gva:HMPREF0424_1179 or agv:OJF2_40660 | -
rxn38829_c: 4-epimerase | UDP-glucose ⇌ UDP-galactose | cytosol | 5.1.3.2 | gvg:HMPREF0421_21174 | -

Genes: falb:HYN59_12215, gva:HMPREF0424_1332, lrs:PX52LOC_03356, stv:V470_03170, bbp:BBPR_0482, arh:AHiyo8_44430, gva:HMPREF0424_1179, agv:OJF2_40660, blo:BL1643, gvh:HMPREF9231_0356, gvg:HMPREF0421_21174